AGORA2 Cutibacterium acnes HL087PA3: Flavonoid, isoflavonoid, and polyphenol metabolism
Organism: Cutibacterium acnes HL087PA3
18 reactions and 19 genes.

1. S-Adenosyl-L-methionine:zymosterol C-methyltransferase
   S-Adenosyl-L-methionine + zymosterol <=> S-Adenosyl-L-homocysteine + Fecosterol + proton  (cytosol)
   Genes: WP_002514671.1 or HMPREF9581_RS03530

2. S-Adenosyl-L-methionine: Cycloartenol Methyltransferase
   S-Adenosyl-L-methionine + Cycloartenol <=> 24-Methylenecycloartanol + S-Adenosyl-L-homocysteine + proton  (cytosol)
   Genes: HMPREF9581_RS03530 or WP_002514671.1

3. Deoxylimonate A-ring-lactonohydrolase
   Deoxylimonate + Water <=> Deoxylimononic acid D-ring-lactone + proton  (cytosol)
   Genes: HMPREF9581_RS00205 or WP_002515422.1 or HMPREF9581_RS04790 or WP_002518388.1 or WP_073860679.1 or HMPREF9581_RS00210

4. Gamma-Coniceine reductase
   gamma-Coniceine + Nicotinamide adenine dinucleotide phosphate - reduced <=> Coniine + Nicotinamide adenine dinucleotide phosphate  (cytosol)
   Genes: WP_002525094.1

5. hydroxycinnamoyl-CoA:anthocyanidin 3,5-diglucoside 5-O-glucoside-6-O-hydroxycinnamoyltransferase
   Caffeoyl-CoA + Pelargonidin 3,5-di-beta-D-glucoside <=> Coenzyme A + proton + Pelargonidin 3-glucoside 5-caffeoylglucoside  (cytosol)
   Genes: HMPREF9581_RS01700 or HMPREF9581_RS06985

6. hydroxycinnamoyl-CoA:anthocyanidin 3,5-diglucoside 5-O-glucoside-6-O-hydroxycinnamoyltransferase
   Caffeoyl-CoA + Delphinidin 3,5-diglucoside <=> Coenzyme A + Delphinidin 3-glucoside 5-caffoyl-glucoside + proton  (cytosol)
   Genes: HMPREF9581_RS06985 or HMPREF9581_RS01700

7. hydroxycinnamoyl-CoA:anthocyanidin 3,5-diglucoside 5-O-glucoside-6-O-hydroxycinnamoyltransferase
   4-coumaroyl-CoA(4-) + Pelargonidin 3,5-di-beta-D-glucoside <=> Pelargonidin 3-O-beta-D-glucoside 5-O-(6-coumaroyl-beta-D-glucoside) + Coenzyme A  (cytosol)
   Genes: HMPREF9581_RS01700 or HMPREF9581_RS06985

8. hydroxycinnamoyl-CoA:anthocyanidin 3,5-diglucoside 5-O-glucoside-6-O-hydroxycinnamoyltransferase
   4-coumaroyl-CoA(4-) + Delphinidin 3,5-diglucoside <=> Delphinidin 3-O-beta-D-glucoside 5-O-(6-coumaroyl-beta-D-glucoside) + Coenzyme A  (cytosol)
   Genes: HMPREF9581_RS01700 or HMPREF9581_RS06985

9. hydroxycinnamoyl-CoA:anthocyanidin 3,5-diglucoside 5-O-glucoside-6-O-hydroxycinnamoyltransferase
   Caffeoyl-CoA + Cyanin <=> Cyanidin 3-glucoside 5-caffeoylglucoside + Coenzyme A + proton  (cytosol)
   Genes: HMPREF9581_RS01700 or HMPREF9581_RS06985

10. hydroxycinnamoyl-CoA:anthocyanidin 3,5-diglucoside 5-O-glucoside-6-O-hydroxycinnamoyltransferase
   4-coumaroyl-CoA(4-) + Cyanin <=> Cyanidin 3-O-beta-D-glucoside 5-O-(6-coumaroyl-beta-D-glucoside) + Coenzyme A  (cytosol)
   Genes: HMPREF9581_RS01700 or HMPREF9581_RS06985

11. 2-hydroxy-2,3-dihydrodaidzein:NADP+ 2-oxidoreductase
   2-Hydroxydihydrodaidzein + Nicotinamide adenine dinucleotide phosphate <=> 2-Hydroxydaidzein + proton + Nicotinamide adenine dinucleotide phosphate - reduced  (cytosol)
   Genes: WP_002515063.1

12. Malonyl-CoA:anthranilate N-malonyltransferase
   anthranilate + Malonyl-CoA <=> Coenzyme A + N-Malonylanthranilate  (cytosol)
   Genes: HMPREF9581_RS00375 or WP_002515195.1

13. (R)-mandelate:NAD+ 2-oxidoreductase
   Nicotinamide adenine dinucleotide + (R)-Mandelate <=> Benzoylformate + proton + Nicotinamide adenine dinucleotide - reduced  (cytosol)
   Genes: WP_002517116.1 or HMPREF9581_RS07995

14. (R)-(+)-Citronellal:NAD+ Oxidoreductase
   Water + Nicotinamide adenine dinucleotide + (R)-(+)-Citronellal <=> Citronellate + 2 proton + Nicotinamide adenine dinucleotide - reduced  (cytosol)
   Genes: HMPREF9581_RS07995 or WP_002517116.1

15. (S)-(-)-Citronellal:NAD+ Oxidoreductase
   Water + Nicotinamide adenine dinucleotide + (S)-3,7-Dimethyloct-6-enal <=> Citronellate + 2 proton + Nicotinamide adenine dinucleotide - reduced  (cytosol)
   Genes: HMPREF9581_RS07995 or WP_002517116.1

16. UDPglucose:gibberellin 2-O-beta-D-glucosyltransferase
   Gibberellin 3 + UDPglucose <=> Gibberellin 2-O-beta-D-glucoside + proton + UDP  (cytosol)
   Genes: WP_002524970.1

17. violaxanthin-neoxanthin isomerase (epoxide-opening)
   Violaxanthin <=> Neoxanthin  (cytosol)
   Genes: HMPREF9581_RS07780 or WP_002517204.1

18. violaxanthin-neoxanthin isomerase (epoxide-opening)
   9-cis-Neoxanthin <=> 9-cis-Violaxanthin  (cytosol)
   Genes: HMPREF9581_RS07780 or WP_002517204.1